Tryptophan synthesis in Thermus thermophilus HB8
Subsystem of Thermus thermophilus HB8 SEED model (ModelSEED/ProjectNotebooks), a genome-scale metabolic model of Thermus thermophilus HB8. It holds 9 reactions and 8 genes.

1. Chorismate pyruvate-lyase (amino-accepting), EC 4.1.3.27
   L-Glutamine + Chorismate → Pyruvate + L-Glutamate + H+ + Anthranilate  (cytosol)
   Genes: peg.1319 and peg.1320

2. N-(5-Phospho-D-ribosyl)anthranilate:pyrophosphate, EC 2.4.2.18
   Anthranilate + PRPP → PPi + N-5-phosphoribosyl-anthranilate  (cytosol)
   Genes: peg.1318

3. N-(5-Phospho-beta-D-ribosyl)anthranilate ketol-isomerase, EC 5.3.1.24
   N-5-phosphoribosyl-anthranilate ⇌ 1-(2-carboxyphenylamino)-1-deoxyribulose 5-phosphate  (cytosol)
   Genes: peg.107

4. 1-(2-Carboxyphenylamino)-1-deoxy-D-ribulose-5-phosphate, EC 4.1.1.48
   H+ + 1-(2-carboxyphenylamino)-1-deoxyribulose 5-phosphate → H2O + CO2 + Indoleglycerol phosphate  (cytosol)
   Genes: peg.1362

5. L-Serine hydro-lyase (adding indoleglycerol-phosphate), EC 4.2.1.20
   L-Serine + Indoleglycerol phosphate ⇌ H2O + L-Tryptophan + Glyceraldehyde3-phosphate  (cytosol)
   Genes: peg.1263 and peg.1264

6. L-Serine hydro-lyase (adding indoleglycerol-phosphate), EC 4.2.1.20
   L-Serine + indol ⇌ H2O + L-Tryptophan  (cytosol)
   Genes: peg.1263 and peg.1264

7. (1S,2R)-1-C-(indol-3-yl)glycerol 3-phosphate, EC 4.1.2.8
   Indoleglycerol phosphate ⇌ Glyceraldehyde3-phosphate + indol  (cytosol)
   Genes: peg.1263 and peg.1264

8. N-(5'-Phospho-D-ribosylformimino)-5-amino-1-, EC 5.3.1.16
   phosphoribosylformiminoaicar-phosphate ⇌ phosphoribulosylformimino-AICAR-phosphate  (cytosol)
   Genes: peg.1363

9. Chorismate pyruvate-lyase (amino-accepting), EC 4.1.3.27
   NH3 + Chorismate → H2O + Pyruvate + H+ + Anthranilate  (cytosol)
   Genes: peg.1319 and peg.1320